poly(3-O-beta-D-glucopyranosyl-N-acetylgalactosamine 1-phosphate) wall teichoic acid biosynthesis in an organism or community that the file does not name
Subsystem of GCA_000742135.1 (dienerlab/2026_strain_course), a genome-scale metabolic model of an organism or community that the file does not name. It holds 8 reactions and 19 genes.

reaction | equation | compartment | EC | gene rule | PMID
ATP phosphohydrolase (protein-secreting) | H2O + ATP => Phosphate + H+ + ADP | cytosol | 7.6.2.2 | KN046818_1_4634 or KN046818_1_1248 or KN046818_1_1363 or KN046818_1_1603 or KN046818_1_1727 or KN046818_1_2348 or KN046818_1_2458 or KN046818_1_283 or KN046818_1_318 or KN046818_1_3335 or KN046818_1_4106 or KN046818_1_4305 or KN046818_1_4563 or KN046818_1_75 or KN046818_1_886 or KN046818_1_887 or KN046818_1_902 | -
UDP-N-acetyl-D-glucosamine 2-epimerase | H2O + UDP-N-acetylglucosamine => UDP + N-Acetyl-D-mannosamine | cytosol | 5.1.3.14 | KN046818_1_4771 | -
UDP-N-acetyl-D-glucosamine 2-epimerase | UDP-N-acetylglucosamine <=> UDP-N-acetyl-D-mannosamine | cytosol | 5.1.3.14 | KN046818_1_4771 | -
N-acetyl-D-mannosamine N-acetylmannosaminohydrolase | H2O + UDP-N-acetyl-D-mannosamine => UDP + N-Acetyl-D-mannosamine | cytosol | 5.1.3.14 | KN046818_1_4771 | -
Teichoic acid (unsubstituted) export | Prenol-45n teichoic acid + Peptidoglycan polymer (n-1 subunits) <=> H+ + Undecaprenylphosphate + glycerol teichoic acid (n=45), linked, unsubstituted | cytosol | 7.5.2.4 | KN046818_1_4106 | -
UDP-N-acetyl-D-glucosamine:undecaprenyl-phosphate N-acetyl-D-glucosamine phosphotransferase | UDP-N-acetylglucosamine + Undecaprenylphosphate <=> UMP + Undecaprenyl diphospho N-acetyl-glucosamine | cytosol | 2.7.8.33 | KN046818_1_4769 | -
Teichoic acid (glucose substituted) export | Peptidoglycan polymer (n-1 subunits) + Prenol-45n teichoic acid-glucose substituted <=> H+ + Undecaprenylphosphate + glycerol teichoic acid (n=45), linked, glucose substituted | cytosol | 7.5.2.4 | KN046818_1_4106 | -
Teichoic acid (D-alanine substituted) export | Peptidoglycan polymer (n-1 subunits) + Prenol-45n teichoic acid-alanine substituted <=> H+ + Undecaprenylphosphate + glycerol teichoic acid (n=45), linked, D-ala substituted | cytosol | 7.5.2.4 | KN046818_1_4106 | -